Organism: Homo sapiens
Category: Metabolic

## Description
A triglyceride (TG, triacylglycerol, TAG, or triacylglyceride) is an ester derived from glycerol and three fatty acids. Triglycerides are the main constituents of body fat in humans and other animals, as well as vegetable fat. They are also present in the blood to enable the bidirectional transference of adipose fat and blood glucose from the liver, and are a major component of human skin oils. (Wikipedia) De novo biosynthesis of triglycerides is also known as the phosphatidic acid pathway, and it is mainly associated with the liver and adipose tissue. All membrane-localized enzymes are coloured dark green in the image. First, dihydroxyacetone phosphate (or glycerone phosphate) from glycolysis is used by the cytosolic enzyme glycerol-3-phosphate dehydrogenase [NAD(+)] to synthesize sn-glycerol 3-phosphate. Second, the mitochondrial outer membrane enzyme glycerol-3-phosphate acyltransferase esterifies an acyl-group to the sn-1 position of sn-glycerol 3-phosphate to form 1-acyl-sn-glycerol 3-phosphate (lysophosphatidic acid or LPA). The next three steps are localized to the endoplasmic reticulum membrane. The enzyme 1-acyl-sn-glycerol-3-phosphate acyltransferase converts LPA into phosphatidic acid (1,2-diacyl-sn-glycerol 3-phosphate) by esterifying an acyl-group to the sn-2 position of the glycerol backbone. Next, magnesium-dependent phosphatidate phosphatase catalyzes the conversion of phosphatidic acid into diacylglycerol. Last, the enzyme diacylglycerol O-acyltransferase synthesizes triacylglycerol from diacylglycerol and a fatty acyl-CoA.

## Reactions
1. NADH + Dihydroxyacetone phosphate + Hydrogen Ion => NAD + Glycerol 3-phosphate; catalyst: Glycerol-3-phosphate dehydrogenase [NAD(+)], cytoplasmic (GPD1)
2. Anteisoheneicosanoyl-CoA + Glycerol 3-phosphate => Coenzyme A + LPA(a-21:0/0:0); catalyst: Glycerol-3-phosphate acyltransferase 1, mitochondrial (GPAM)
3. Eicosanoyl-CoA + LPA(a-21:0/0:0) => Coenzyme A + PA(a-21:0/20:0); catalyst: 1-acyl-sn-glycerol-3-phosphate acyltransferase alpha (AGPAT1)
4. Water + PA(a-21:0/20:0) => DG(a-21:0/20:0/0:0) + Phosphate; catalyst: Phosphatidate phosphatase LPIN1 (LPIN1)
5. Isoheptadecanoyl-CoA + DG(a-21:0/20:0/0:0) => Coenzyme A + TG(a-21:0/20:0/i-17:0); catalyst: Diacylglycerol O-acyltransferase 1 (DGAT1)

## Linked pathways
Glycolysis via Dihydroxyacetone phosphate

## Proteins
Glycerol-3-phosphate acyltransferase 1, mitochondrial (GPAM, Q9HCL2); Glycerol-3-phosphate dehydrogenase [NAD(+)], cytoplasmic (GPD1, P21695); 1-acyl-sn-glycerol-3-phosphate acyltransferase alpha (AGPAT1, Q99943); Diacylglycerol O-acyltransferase 1 (DGAT1, O75907); Phosphatidate phosphatase LPIN1 (LPIN1, Q14693)

## Metabolites
Anteisoheneicosanoyl-CoA; Coenzyme A; DG(a-21:0/20:0/0:0); Dihydroxyacetone phosphate; Eicosanoyl-CoA; Glycerol 3-phosphate; Hydrogen Ion; Isoheptadecanoyl-CoA; LPA(a-21:0/0:0); NAD; NADH; PA(a-21:0/20:0); Phosphate; TG(a-21:0/20:0/i-17:0); Water

## References
PMID 18238778, PMID 21873652, PMID 16214399, PMID 8944226, PMID 24549054, PMID 7772607, PMID 14702039, PMID 17974005

Pathway: De Novo Triacylglycerol Biosynthesis TG(a-21:0/20:0/i-17:0) (SMP0038148, PW039052)